Propanoate metabolism in an organism or community that the file does not name
Subsystem of SRR9205593.asm1 (Gibbons-Lab/2021_microbiome_course_data), a genome-scale metabolic model of an organism or community that the file does not name. It holds 5 reactions and 4 genes.
The model file names no subsystems; reactions are grouped by the subsystem or pathway that their identifiers have in BiGG, VMH, KEGG or MetaCyc, so a group may be only a fragment of its pathway.

reaction | equation | compartment | EC | gene rule | PMID
ACS2: Acetyl-CoA synthase (propionate) | ATP + Coenzyme A + Propionate (n-C3:0) => AMP + Propanoyl-CoA + Diphosphate | cytosol | 6.2.1.17 | k141_28_17 | -
PACPT_1 | Coenzyme A + Propionyladenylate <=> AMP + Propanoyl-CoA | cytosol | - | k141_28_17 | -
PPCOAC: Propionyl-CoA carboxylase | ATP + Bicarbonate + Propanoyl-CoA => ADP + H+ + (S)-Methylmalonyl-CoA + Phosphate | cytosol | 6.4.1.3 | k141_33_22 or k141_68_90 or k141_72_10 | -
APAT_1 | ATP + Propionate (n-C3:0) <=> Propionyladenylate + Diphosphate | cytosol | - | k141_28_17 | -
MMTSAO: (S)-Methylmalonate semialdehyde:NAD+ oxidoreductase (CoA-propanoylating) | Coenzyme A + (S)-Methylmalonate semialdehyde + Nicotinamide adenine dinucleotide => CO2 + Nicotinamide adenine dinucleotide - reduced + Propanoyl-CoA | cytosol | 1.2.1.27 | - | -

Genes: k141_28_17, k141_33_22, k141_68_90, k141_72_10